Gut microbiome atlas model msp_0190: Terpenoid backbone biosynthesis
Organism: Bacteroides sp. CAG:530 (metagenomic species pangenome msp_0190)
16 reactions.
The model file names no subsystems; reactions are grouped by the subsystem or pathway that their identifiers have in BiGG, VMH, KEGG or MetaCyc, so a group may be only a fragment of its pathway.

- 2 NAD + CoA + Mevalonic acid <-> 2 NADH + 2 H+ + HMG-CoA in the cytosol. (R)-Mevalonate:NAD+ oxidoreductase (CoA-acetylating) (EC 1.1.1.88), no gene assigned.
- ATP + 5-phosphomevalonate <-> ADP + 5-diphosphomevalonate in the cytosol. ATP:(R)-5-phosphomevalonate phosphotransferase (EC 2.7.4.2), no gene assigned.
- ATP + 5-diphosphomevalonate -> ADP + Phosphate + CO2 + Isopentenyldiphosphate in the cytosol. ATP:(R)-5-diphosphomevalonate carboxy-lyase (dehydrating) (EC 4.1.1.33), no gene assigned.
- Isopentenyldiphosphate <-> DMAPP in the cytosol. Isopentenyl-diphosphate delta3-delta2-isomerase (EC 5.3.3.2), no gene assigned.
- Isopentenyldiphosphate + DMAPP -> PPi + Geranyldiphosphate in the cytosol. Dimethylallyl-diphosphate:isopentenyl-diphosphate (EC 2.5.1.1, 2.5.1.10, 2.5.1.29), no gene assigned.
- Isopentenyldiphosphate + Geranyldiphosphate -> PPi + Farnesyldiphosphate in the cytosol. Geranyl-diphosphate:isopentenyl-diphosphate geranyltrans-transferase (EC 2.5.1.1, 2.5.1.10, 2.5.1.29), no gene assigned.
- Isopentenyldiphosphate + Farnesyldiphosphate -> PPi + Geranylgeranyl diphosphate in the cytosol. trans,trans-Farnesyl-diphosphate:isopentenyl-diphosphate (EC 2.5.1.29), no gene assigned.
- 3 Isopentenyldiphosphate + Farnesyldiphosphate -> 3 PPi + all-trans-Hexaprenyl diphosphate in the cytosol. Hexaprenyl-pyrophosphate-synthase (EC 2.5.1.83), no gene assigned.
- 7 Isopentenyldiphosphate + trans,trans,cis-Geranylgeranyl diphosphate -> 7 PPi + Bactoprenyl diphosphate in the cytosol. di-trans,poly-cis-Decaprenyl-diphosphate:isopentenyl-diphosphate (EC 2.5.1.31), no gene assigned.
- CTP + 2-C-methyl-D-erythritol4-phosphate <-> PPi + 4--cytidine5-diphospho-2-C-methyl-D-erythritol in the cytosol. CTP: 2-C-Methyl-D-erythritol 4-phosphate cytidylyltransferase (EC 2.7.7.60), no gene assigned.
- ATP + 4--cytidine5-diphospho-2-C-methyl-D-erythritol <-> ADP + 2-phospho-4--cytidine5-diphospho-2-C-methyl-D-erythritol in the cytosol. ATP: 4-(Cytidine 5'-diphospho)-2-C-methyl-D-erythritol (EC 2.7.1.148), no gene assigned.
- CMP + 2-C-methyl-D-erythritol2-4-cyclodiphosphate -> 2-phospho-4--cytidine5-diphospho-2-C-methyl-D-erythritol in the cytosol. 2-Phospho-4-(cytidine 5'-diphospho)-2-C-methyl-D-erythritol (EC 4.6.1.12), no gene assigned.
- NADP + 2-C-methyl-D-erythritol4-phosphate <-> NADPH + H+ + 1-deoxy-D-xylulose5-phosphate in the cytosol. 1-Deoxy-D-xylulose-5-phosphate isomeroreductase (EC 1.1.1.267), no gene assigned.
- 2-C-methyl-D-erythritol2-4-cyclodiphosphate + 2 Reducedferredoxin <-> H2O + 1-Hydroxy-2-methyl-2-butenyl 4-diphosphate + 2 Oxidizedferredoxin in the cytosol. (E)-4-hydroxy-3-methylbut-2-en-1-yl-diphosphate:oxidized ferredoxinoxidoreductase (hydrating) (EC 1.17.7.1), no gene assigned.
- NADPH + H+ + 1-Hydroxy-2-methyl-2-butenyl 4-diphosphate -> H2O + NADP + Isopentenyldiphosphate in the cytosol. isopentenyl-diphosphate:NAD(P)+ oxidoreductase (EC 1.17.1.2), no gene assigned.
- NADH + H+ + 1-Hydroxy-2-methyl-2-butenyl 4-diphosphate -> H2O + NAD + DMAPP in the cytosol. 1-hydroxy-2-methyl-2-(E)-butenyl 4-diphosphate reductase (dmpp) (EC 1.17.1.2), no gene assigned.